One subsystem of iJB785_no_zero_flux_flipped (pnnl-predictive-phenomics/syn_bmca), a genome-scale metabolic model of an organism or community that the file does not name: 4 reactions and 4 genes.
The model file names no subsystems; reactions are grouped by the subsystem or pathway that their identifiers have in BiGG, VMH, KEGG or MetaCyc, so a group may be only a fragment of its pathway.

- Fumarate + H2O <=> L-Malate in the cytosol. Fumarase (EC 4.2.1.2), encoded by SYNPCC7942_RS05170.
- Acetyl-CoA + H2O + Oxaloacetate => Citrate + CoA + H+ in the cytosol. Citrate synthase (EC 2.3.3.16, 2.3.3.1, 2.3.3.3), encoded by SYNPCC7942_RS03140.
- Citrate <=> Isocitrate in the cytosol. Aconitate hydratase (EC 4.2.1.3), encoded by SYNPCC7942_RS04655.
- Isocitrate + NADP+ => 2-Oxoglutarate + CO2 + NADPH in the cytosol. Isocitrate dehydrogenase (NADP) (EC 1.1.1.42), encoded by SYNPCC7942_RS08745.

Subsystem: Citric Acid Cycle